Galactose metabolism in Streptantibioticus cattleyicolor NRRL 8057 = DSM 46488
Subsystem of KBase model GCF_000240165.1, a genome-scale metabolic model of Streptantibioticus cattleyicolor NRRL 8057 = DSM 46488. It holds 9 reactions and 16 genes.
The model file names no subsystems; reactions are grouped by the subsystem or pathway that their identifiers have in BiGG, VMH, KEGG or MetaCyc, so a group may be only a fragment of its pathway.

1. ATP:D-tagatose-6-phosphate 1-phosphotransferase, EC 2.7.1.11, 2.7.1.144, 2.7.1.56
   ATP + D-Tagatose 6-phosphate <-> ADP + H+ + D-Tagatose 1,6-biphosphate  (cytosol)
   Genes: SCATT_RS11475 or (SCATT_RS20070 and SCATT_RS01515 and SCATT_RS05775)

2. D-tagatose 1,6-bisphosphate D-glyceraldehyde-3-phosphate-lyase (glycerone-phosphate-forming), EC 4.1.2.40
   D-Tagatose 1,6-biphosphate <-> Glycerone-phosphate + Glyceraldehyde3-phosphate  (cytosol)
   Genes: SCATT_RS11480 and SCATT_RS33470

3. UDPglucose 4-epimerase, EC 5.1.3.2
   UDP-glucose <-> UDP-galactose  (cytosol)
   Genes: SCATT_RS00735 and SCATT_RS09995 and SCATT_RS10190 and SCATT_RS04935 and SCATT_RS27340 and SCATT_RS01470 and SCATT_RS20020

4. UTP:alpha-D-galactose-1-phosphate uridylyltransferase, EC 2.7.7.10
   UTP + D-Galactose 1-phosphate <-> PPi + UDP-galactose  (cytosol)
   Genes: SCATT_RS10000

5. a-galactosidase (stachyose), EC 3.2.1.22
   H2O + Stachyose -> Galactose + Melitose  (cytosol)
   Genes: SCATT_RS33500

6. melibiose galactohydrolase, EC 3.2.1.22
   H2O + Melibiose <-> D-Glucose + Galactose  (cytosol)
   Genes: SCATT_RS33500

7. ATP:D-galactose 1-phosphotransferase, EC 2.7.1.6
   ATP + Galactose <-> ADP + H+ + D-Galactose 1-phosphate  (cytosol)
   Genes: SCATT_RS09990

8. Raffinose galactohydrolase, EC 3.2.1.22
   H2O + Melitose -> Sucrose + Galactose  (cytosol)
   Genes: SCATT_RS33500

9. rxn03838, EC 3.2.1.22
   H2O + Manninotriose -> Galactose + Melibiose  (cytosol)
   Genes: SCATT_RS33500